Cardiolipin Biosynthesis CL(a-13:0/i-20:0/i-20:0/i-20:0)[rac] (PW499273)

Organism: Homo sapiens
Category: Metabolic

Description:
Cardiolipin (CL) is an important component of the inner mitochondrial membrane where it constitutes about 20% of the total lipid composition. It is essential for the optimal function of numerous enzymes that are involved in mitochondrial energy metabolism (Wikipedia). Cardiolipin biosynthesis occurs mainly in the mitochondria, but there also exists an alternative synthesis route for CDP-diacylglycerol that takes place in the endoplasmic reticulum. This second route may supplement this pathway. All membrane-localized enzymes are coloured dark green in the image. First, dihydroxyacetone phosphate (or glycerone phosphate) from glycolysis is used by the cytosolic enzyme glycerol-3-phosphate dehydrogenase [NAD(+)] to synthesize sn-glycerol 3-phosphate. Second, the mitochondrial outer membrane enzyme glycerol-3-phosphate acyltransferase esterifies an acyl-group to the sn-1 position of sn-glycerol 3-phosphate to form 1-acyl-sn-glycerol 3-phosphate (lysophosphatidic acid or LPA). Third, the enzyme 1-acyl-sn-glycerol-3-phosphate acyltransferase converts LPA into phosphatidic acid (PA or 1,2-diacyl-sn-glycerol 3-phosphate) by esterifying an acyl-group to the sn-2 position of the glycerol backbone. PA is then transferred to the inner mitochondrial membrane to continue cardiolipin synthesis. Fourth, magnesium-dependent phosphatidate cytidylyltransferase catalyzes the conversion of PA into CDP-diacylglycerol. Fifth, CDP-diacylglycerol--glycerol-3-phosphate 3-phosphatidyltransferase synthesizes phosphatidylglycerophosphate (PGP). Sixth, phosphatidylglycerophosphatase and protein-tyrosine phosphatase dephosphorylates PGP to form phosphatidylglycerol (PG). Last, cardiolipin synthase catalyzes the synthesis of cardiolipin by transferring a phosphatidyl group from a second CDP-diacylglycerol to PG. It requires a divalent metal cation cofactor.

Reactions among these elements:
1. Dihydroxyacetone phosphate + NADH => Glycerol 3-phosphate + NAD; catalysed by Glycerol-3-phosphate dehydrogenase [NAD(+)], cytoplasmic (GPD1)
2. Anteisotridecanoyl-CoA + Glycerol 3-phosphate => Coenzyme A + LysoPA(a-13:0/0:0); catalysed by Glycerol-3-phosphate acyltransferase (GPAM)
3. LysoPA(a-13:0/0:0) + Isoeicosanoyl-CoA => PA(a-13:0/i-20:0) + Coenzyme A; catalysed by 1-Acyl-sn-glycerol-3-phosphate acyltransferase epsilon (AGPAT5)
4. Cytidine triphosphate + PA(a-13:0/i-20:0) => Pyrophosphate + CDP-DG(a-13:0/i-20:0); catalysed by Phosphatidate cytidylyltransferase 2 (CDS2)
5. CDP-DG(a-13:0/i-20:0) + Glycerol 3-phosphate => PGP(a-13:0/i-20:0) + Cytidine monophosphate; catalysed by CDP-diacylglycerol--glycerol-3-phosphate 3-phosphatidyltransferase, mitochondrial (PGS1)

Proteins:
Glycerol-3-phosphate dehydrogenase [NAD(+)], cytoplasmic (GPD1, P21695); 1-Acyl-sn-glycerol-3-phosphate acyltransferase epsilon (AGPAT5, Q9NUQ2); Phosphatidate cytidylyltransferase 2 (CDS2, O95674); CDP-diacylglycerol--glycerol-3-phosphate 3-phosphatidyltransferase, mitochondrial (PGS1, Q32NB8); Phosphatidylglycerophosphatase and protein-tyrosine phosphatase 1 (PTPMT1, Q8WUK0); Cardiolipin synthase (CRLS1, Q9UJA2); Glycerol-3-phosphate acyltransferase

Genes in the diagram:
GPAM

Metabolites:
Anteisotridecanoyl-CoA; CDP-DG(a-13:0/i-20:0); CDP-DG(i-20:0/i-20:0); Coenzyme A; Cytidine monophosphate; Cytidine triphosphate; Dihydroxyacetone phosphate; Glycerol 3-phosphate; Hydrogen Ion; Isoeicosanoyl-CoA; LysoPA(a-13:0/0:0); NAD; NADH; PA(a-13:0/i-20:0); PG(16:0/16:0); PGP(a-13:0/i-20:0); Phosphate; Pyrophosphate; Water

References:
PMID 16678169, PMID 21173190, PMID 22409430